Exchange and demand reactions in an organism or community that the file does not name
Subsystem of SRR9205702.asm1 (Gibbons-Lab/2021_microbiome_course_data), a genome-scale metabolic model of an organism or community that the file does not name. It holds 191 reactions.

Boundary reactions, cytosol, leaves the system: 2-Octaprenyl-6-hydroxyphenol; 4-Hydroxy-benzyl alcohol.
Boundary reactions, extracellular space, both ways: (S)-Propane-1,2-diol; 1,4-alpha-D-glucan; N 2 methyl 3 5 dinitrophenyl 4 methyl 3 5 dinitroaniline; 2 methylpropanoic acid; D-Glycerate 2-phosphate; N N bis 3 5 dinitrotolyl amine; 3 AMP; 3 CMP; Guanosine 3 phosphate; 3 methylbutanoic acid; 3-Phospho-D-glycerate; 3 UMP; 4-Aminobutanoate; 4-Aminobutanal; 4-Aminobenzoate; Trans 4 Hydroxy L proline; L-alanine-L-glutamate; Alpha L Arabinan; D-Arabitol; Acetaldehyde; N-Acetyl-D-glucosamine; N-Acetyl-L-glutamate; N-Acetyl-D-mannosamine; R Acetoin; 2-Oxoglutarate; D-Alanine; L-Alanine; Alginate 5 units of D mannuronate completelly acetylated; Allantoin; N-Acetyl-D-glucosamine(anhydrous)N-Acetylmuramic acid; L-Arabinose; Alpha-L-Arabinan (3 subunits); Arbutin 6-phosphate; Arbutin; L-Arginine; L-Asparagine; L-Aspartate; Benzoate; Calcium; L-Carnosine; Cellobiose; Choline; Citrate; Chloride; CO2; Co2+; Copper; L-Cysteine; Deoxyadenosine; Decanoate (n-C10:0); Deoxycytidine; Deoxyguanosine; Dihydroxyacetone; Deoxyinosine; Deoxyuridine; Enterochelin; Ethanolamine; D-Fructose 6-phosphate; Formaldehyde; Fe2+; Iron (Fe3+); Fe(III)dicitrate; Ferrypyoverdine P putida KT2440 specific; Fe-enterobactin; Folate; Formate; D-Fructose; Sn-Glycero-3-phosphocholine; Glycerophosphoglycerol; Glycerophosphoserine; D-Glucose 6-phosphate; Beta D-Galactose; D-Galactose; Galactitol; D-Galacturonate; D-Glucosamine 6-phosphate; D-Glucosamine; Glycolaldehyde; D-Glucose; D-Glucarate; D-Glucuronate; L-Glutamine; L-Glutamate; Beta-1,3/1,4-glucan (Barley, n=4, Glc beta1->3,4 Glc); Beta-1,3/1,4-glucan (Barley, n=6, Glc beta1->3,4 Glc); Glycine; D-Glyceraldehyde; Glycine betaine; Glycerol 3-phosphate; Glycerol; Reduced glutathione; Guanine; Hydrogen peroxide; H2O; Hydrogen sulfide; H+; L-Histidine; Hexanoate (n-C6:0); Isobutanol; L-Isoleucine; Indole; Myo-Inositol; Inosine; Iron bound extracellular staphyloferrin A; Iron bound extracellular staphyloferrin B; Potassium; L-Lactate; Lactose; L-Leucine; Laminaribiose; L-Lysine; L-Lyxose; M-Xylene; L-Malate; Maltose; D-Mannose 6-phosphate; D-Mannose; Mannotriose (beta-1,4); Melibiose; Methanol; D-Methionine; L-Methionine; L Methionine S oxide; Magnesium; Manganese; D-Mannitol; Molybdate; Methanesulfonate; Nitrous oxide; Ammonium; Nitrite; Nitrate; Nitric oxide; O2; Octadecenoate (n-C18:1); Octanoate (n-C8:0); Oxalate; P-methyltoluene; Phenylacetaldehyde; Phenylethyl alcohol; Phenethylamine; Pentanesulfonate; Phosphoenolpyruvate; L-Phenylalanine; Protoheme; Phosphate; Propanoyl phosphate; Phosphonate; L-Proline; L-Prolinylglycine.
Boundary reactions, extracellular space, both ways: O-Phospho-L-serine; Putrescine; Pyoverdine P putida specific; Raffinose; L-Rhamnose; Salmochelin-S4; Salmochelin-S4-Fe-III; D-Sorbitol; D-Serine; L-Serine; Sulfate; Spermidine; Staphyloferrin A; Staphyloferrin B; Sucrose; D-tartrate; Thiamin; L-Threonine; L-Threonine O-3-phosphate; Thymine; Thymidine; 2 4 6 Trinitrotoluene; Toluene; Trehalose; L-Tryptophan; Thiosulfate; Trithionate; L-Tyrosine; Undecaprenyl diphosphate; Undecaprenyl phosphate; UDPglucose; Uracil; L-Valine; Xanthosine; Xylotriose; D-Xylose; Xylan (4 backbone units, 1 glcur side chain); Xylobiose; Zinc.